One subsystem of AGORA2 Enterococcus faecium E2966, a genome-scale metabolic model of Enterococcus faecium E2966, version 2.01: 5 reactions and 5 genes.

reaction | equation | compartment | EC | gene rule | PMID
Hydroxymethylglutaryl CoA synthase | CoA + H+ + Hydroxymethylglutaryl-CoA ⇌ Acetoacetyl-CoA + Acetyl-CoA + H2O | cytosol | 2.3.3.10 | OKM_RS12570 | -
Mevalonate Kinase (ATP) Cytosol | ATP + (R)-mevalonate → (R)-5-phosphonatomevalonate(3-) + ADP + H+ | cytosol | - | OKM_RS04440 | -
Phosphomevalonate Kinase, Cytosol | (R)-5-phosphonatomevalonate(3-) + ATP → (R)-5-Diphosphomevalonate + ADP | cytosol | - | OKM_RS04430 | -
Diphosphomevalonate Decarboxylase, Cytosol | (R)-5-Diphosphomevalonate + ATP → ADP + CO2 + Isopentenyl diphosphate + phosphate | cytosol | - | OKM_RS04435 | -
Isopentenyl-Diphosphate D-Isomerase | Isopentenyl diphosphate ⇌ Dimethylallyl diphosphate | cytosol | 5.3.3.2 | OKM_RS04425 | -

Genes: OKM_RS04435, OKM_RS12570, OKM_RS04425, OKM_RS04440, OKM_RS04430

Subsystem: Squalene and cholesterol synthesis